Pathway: Starch and sucrose metabolism - Ligilactobacillus salivarius JCM1046
KEGG pathway lsj00500
Organism: Ligilactobacillus salivarius JCM1046 (Prokaryotes > Bacteria > Bacilli > Ligilactobacillus)
The steps and any description are KEGG's general ones. This genome's genes are matched to them by orthology.
Class: Metabolism > Carbohydrate metabolism

[Glycogen biosynthesis, glucose-1P => glycogen/starch (module M00854, complete in this genome)]
1. D-Glucose 1-phosphate => UDP-glucose. UTP + D-Glucose 1-phosphate <=> Diphosphate + UDP-glucose (R00289, EC 2.7.7.9). Catalysed by UTP--glucose-1-phosphate uridylyltransferase: galU (LSJ_1254c).
2. UDP-glucose => Amylose. Reaction R00292. No gene is listed for this step.
3. From the substrate of step 1: D-Glucose 1-phosphate => ADP-glucose. ATP + D-Glucose 1-phosphate <=> Diphosphate + ADP-glucose (R00948, EC 2.7.7.27). Catalysed by glucose-1-phosphate adenylyltransferase: glgD (LSJ_1281c), glgC (LSJ_1282c).
4. ADP-glucose => Amylose. ADP-glucose + Amylose <=> ADP + Amylose (R02421, EC 2.4.1.21). Catalysed by starch synthase: glgA (LSJ_1280c).
5. Amylose <=> Starch (R02110, EC 2.4.1.18). Catalysed by 1,4-alpha-glucan branching enzyme: glgB (LSJ_1283c).

[Glycogen degradation, glycogen => glucose-6P (module M00855, partly present)]
1. Starch => D-Glucose 1-phosphate. Starch + Orthophosphate <=> Amylose + D-Glucose 1-phosphate (R02111, EC 2.4.1.1). Catalysed by glycogen phosphorylase: glgP (LSJ_1279c).
2. D-Glucose 1-phosphate <=> D-Glucose 6-phosphate (R08639, EC 5.4.2.2). Catalysed by phosphoglucomutase: glmM (LSJ_1170c).

[Further reactions]
D-Glucose => D-Glucose 6-phosphate. ATP + D-Glucose <=> ADP + D-Glucose 6-phosphate (R00299, EC 2.7.1.2). Catalysed by glucokinase: LSJ_0597.
beta-D-Glucose 1-phosphate <=> D-Glucose 6-phosphate (R11310, EC 5.4.2.6). Catalysed by beta-phosphoglucomutase: LSJ_1266c.
D-Glucose 6-phosphate <=> D-Fructose 6-phosphate (R00771, EC 5.3.1.9). Catalysed by glucose-6-phosphate isomerase: pgi (LSJ_0496c).
alpha,alpha'-Trehalose 6-phosphate => D-Glucose + D-Glucose 6-phosphate. H2O + alpha,alpha'-Trehalose 6-phosphate <=> D-Glucose + D-Glucose 6-phosphate (R00837, EC 3.2.1.93). Catalysed by trehalose-6-phosphate hydrolase: treC (LSJ_1560).
Cellobiose => 6-Phospho-beta-D-glucosyl-(1,4)-D-glucose. Protein N(pi)-phospho-L-histidine + Cellobiose <=> Protein histidine + 6-Phospho-beta-D-glucosyl-(1,4)-D-glucose (R11172, EC 2.7.1.205). Catalysed by cellobiose PTS system EIIC component: celB (LSJ_0935c).
6-Phospho-beta-D-glucosyl-(1,4)-D-glucose => D-Glucose 6-phosphate + D-Glucose. 6-Phospho-beta-D-glucosyl-(1,4)-D-glucose + H2O <=> D-Glucose + D-Glucose 6-phosphate (R00839, EC 3.2.1.86). Catalysed by 6-phospho-beta-glucosidase: LSJ_2002c.
Starch <=> Dextrin + Maltose (R02112, EC 3.2.1.133). Catalysed by cyclomaltodextrinase / maltogenic alpha-amylase / neopullulanase: amyB (LSJ_0104), LSJ_1284c.
Maltose => D-Glucose + beta-D-Glucose 1-phosphate. Maltose + Orthophosphate <=> D-Glucose + beta-D-Glucose 1-phosphate (R01555, EC 2.4.1.8). Catalysed by maltose phosphorylase: mapA (LSJ_1267c).
Cyclomaltodextrin => Maltodextrin. Cyclomaltodextrin + H2O <=> Maltodextrin (R03122, EC 3.2.1.54). Catalysed by cyclomaltodextrinase / maltogenic alpha-amylase / neopullulanase: amyB, LSJ_1284c.
Maltodextrin => Maltose. Maltodextrin + H2O <=> Maltose (R11262, EC 3.2.1.133). Catalysed by cyclomaltodextrinase / maltogenic alpha-amylase / neopullulanase: amyB, LSJ_1284c.
Sucrose => D-Glucose + D-Fructose. Sucrose + H2O <=> D-Fructose + D-Glucose (R00801, EC 3.2.1.26). Catalysed by beta-fructofuranosidase: scrB (LSJ_0102c).
D-Fructose => D-Fructose 6-phosphate. ATP + D-Fructose <=> ADP + D-Fructose 6-phosphate (R00760, EC 2.7.1.4). Catalysed by fructokinase: LSJ_1505c.
Sucrose => Sucrose 6-phosphate. Sucrose + Protein N(pi)-phospho-L-histidine <=> Sucrose 6-phosphate + Protein histidine (R00811, EC 2.7.1.211). Catalysed by sucrose PTS system EIIBCA or EIIBC component: scrA (LSJ_0103).
Sucrose 6-phosphate => D-Fructose + D-Glucose 6-phosphate. Sucrose 6-phosphate + H2O <=> D-Fructose + D-Glucose 6-phosphate (R03921, EC 3.2.1.26). Catalysed by beta-fructofuranosidase: scrB.

[Compounds on the reference map, across all species]
UDP-glucose; D-Glucose; D-Fructose 6-phosphate; Sucrose; D-Glucose 6-phosphate; D-Fructose; D-Glucose 1-phosphate; Cellobiose; Maltose; Isomaltose; Starch; Dextran; GDP-glucose; ADP-glucose; CDP-glucose; beta-D-Glucose 1-phosphate; alpha,alpha'-Trehalose 6-phosphate; Amylose; Dextrin; Cellulose; beta-D-Glucoside; 1,3-beta-D-Glucan; Cyclomaltodextrin; alpha,alpha-Trehalose; alpha-D-Glucose 1,6-bisphosphate; Levanbiose; Cellodextrin; Maltodextrin; Sucrose 6'-phosphate; Maltose 6'-phosphate; (2,1-beta-D-Fructosyl)n; 6-Phospho-beta-D-glucosyl-(1,4)-D-glucose; 3-Ketosucrose; Levan; 1-alpha-D-[(1->4)-alpha-D-Glucosyl](n-1)-alpha-D-glucopyranoside; Sucrose 6-phosphate; alpha-Maltose 1-phosphate

[Modules complete in this genome]
Glycogen biosynthesis, glucose-1P => glycogen/starch (M00854)

[Related pathways]
Glycolysis / Gluconeogenesis; Mycolic acid biosynthesis; Amino sugar and nucleotide sugar metabolism
